Phenylalanine metabolism in Salmonella typhimurium (strain ATCC 68169 / UK-1)
Subsystem of Path2Models BMID000000140576, a genome-scale metabolic model of Salmonella typhimurium (strain ATCC 68169 / UK-1). It holds 11 reactions and 14 genes.
The model assigns no subsystems; reactions are grouped by the KEGG pathway of their KEGG reaction, so a group may be only a fragment of its pathway. Arrows are two-way because the pipeline did not curate directions.

reaction | equation | compartment | EC | gene rule | PMID
MNXR32168_i: L-Phenylalanine:2-oxoglutarate aminotransferase | 2-oxoglutarate + L-phenylalanine <-> keto-phenylpyruvate + L-glutamate | intracellular | 2.6.1.1, 2.6.1.24, 2.6.1.42, 2.6.1.5, 2.6.1.57, 2.6.1.58, 2.6.1.60, 2.6.1.7, 2.6.1.9 | STMUK_4233 or STMUK_2103 or MetaCyc_GH9O_2512_MONOMER or MetaCyc_GH9O_5222_MONOMER | -
MNXR59246_i: D-phenylalanine:acceptor oxidoreductase (deaminating) | H2O + D-phenylalanine zwitterion + an oxidized electron acceptor <-> NH4(+) + keto-phenylpyruvate + AH2 | intracellular | 1.4.99.1 | STMUK_1775 | -
MNXR7121_i: L-phenylalanine:NAD+ oxidoreductase (deaminating) | H2O + NAD(+) + L-phenylalanine <-> H(+) + NADH(2-) + NH4(+) + keto-phenylpyruvate | intracellular | 1.4.1.20, 1.4.1.9 | STMUK_2103 or STMUK_4233 | -
MNXR353_i: acetaldehyde:NAD+ oxidoreductase (CoA-acetylating) | H(+) + NADH(2-) + acetyl-CoA(4-) <-> CoA + acetaldehyde + NAD(+) | intracellular | 1.2.1.10 | STMUK_1722 or STMUK_2495 or MetaCyc_GH9O_1491_MONOMER | -
MNXR60328_i: (S)-3-hydroxyacyl-CoA:NAD+ oxidoreductase | H(+) + NADH(2-) + 3-oxoadipyl-CoA(5-) <-> 3-hydroxyadipyl-CoA + NAD(+) | intracellular | 1.1.1.157, 1.1.1.35 | STMUK_2418 or STMUK_3967 | -
MNXR60329_i: (3S)-3-hydroxyacyl-CoA hydro-lyase | H2O + 2,3-didehydroadipoyl-CoA <-> 3-hydroxyadipyl-CoA | intracellular | 4.2.1.17 | STMUK_2418 or STMUK_3967 | -
MNXR15084_i: Phenylethylalcohol:NAD+ oxidoreductase | H(+) + NADH(2-) + phenylacetaldehyde <-> 2-phenylethanol + NAD(+) | intracellular | 1.1.1.1, 1.1.1.90 | MetaCyc_GH9O_1491_MONOMER or MetaCyc_GH9O_1728_MONOMER or MetaCyc_GH9O_2684_MONOMER | -
MNXR10200_i: L-Phenylalanine:oxygen oxidoreductase (deaminating) | H2O + dioxygen + L-phenylalanine <-> NH4(+) + keto-phenylpyruvate + hydrogen peroxide | intracellular | 1.4.3.2 | STMUK_2103 or STMUK_4233 | -
MNXR8072_i: L-phenylalanine:pyruvate aminotransferase | pyruvate + L-phenylalanine <-> keto-phenylpyruvate + L-alanine zwitterion | intracellular | 2.6.1.58 | STMUK_2103 or STMUK_4233 | -
MNXR59176_i: L-Phenylalanine:oxygen 2-oxidoreductase (decarboxylating) | dioxygen + L-phenylalanine <-> CO(2) + 2-phenylacetamide | intracellular | 1.11.1.21, 1.11.1.7 | STMUK_4092 | -
MNXR209_i: Succinyl-CoA:acetyl-CoA C-acyltransferase | CoA + 3-oxoadipyl-CoA(5-) <-> acetyl-CoA(4-) + succinyl-CoA(5-) | intracellular | 2.3.1.-, 2.3.1.16, 2.3.1.174 | STMUK_2419 | -

Genes: STMUK_4233, STMUK_2103, MetaCyc_GH9O_2512_MONOMER, MetaCyc_GH9O_5222_MONOMER, STMUK_1775, STMUK_4092, STMUK_2419, STMUK_1722, STMUK_2495, MetaCyc_GH9O_1491_MONOMER, STMUK_2418, STMUK_3967, MetaCyc_GH9O_1728_MONOMER, MetaCyc_GH9O_2684_MONOMER